L-lysine biosynthesis VI in an organism or community that the file does not name
Subsystem of SRR22360828_bin.6 (ParkinsonLab/Chicken_microbiome), a genome-scale metabolic model of an organism or community that the file does not name. It holds 3 reactions and 2 genes.

reaction | equation | compartment | EC | gene rule | PMID
rxn00313_c0: meso-2,6-diaminoheptanedioate carboxy-lyase (L-lysine-forming) | H+ + meso-2,6-Diaminopimelate => CO2 + L-Lysine | cytosol | 4.1.1.20 | k141_8194_3_1073 | -
rxn02928_c0: 2,3,4,5-Tetrahydrodipicolinate:NAD+ oxidoreductase | H+ + NADH + (2S,4S)-4-Hydroxy-2,3,4,5-tetrahydrodipicolinate => H2O + NAD + tetrahydrodipicolinate | cytosol | 1.17.1.8, 1.3.1.26 | k141_77024_1668_892 | -
rxn02929_c0: 2,3,4,5-Tetrahydrodipicolinate:NADP+ oxidoreductase | H+ + NADPH + (2S,4S)-4-Hydroxy-2,3,4,5-tetrahydrodipicolinate => H2O + NADP + tetrahydrodipicolinate | cytosol | 1.17.1.8, 1.3.1.26 | k141_77024_1668_892 | -

Genes: k141_8194_3_1073, k141_77024_1668_892